A KEGG organism pathway
Organism: Brevibacterium sp. BDJS002 (Prokaryotes > Bacteria > Actinomycetota > Brevibacterium)
The steps and any description are KEGG's general ones. This genome's genes are matched to them by orthology.
Only part of this genome's gene assignments is listed here.

Genes:
* cysE (PGC08_13555): serine O-acetyltransferase [K00640; EC 2.3.1.30]

The pathway described above: Exopolysaccharide biosynthesis - Brevibacterium sp. BDJS002
KEGG pathway breb00543
Class: Metabolism > Glycan biosynthesis and metabolism

Extracellular polysaccharides or exopolysaccharides (EPS) are diverse macromolecules synthesized by microorganisms and secreted into the surrounding environment. Major parts of biofilms for bacterial communities are formed by exopolysaccharides, such as colonic acid, alginate, Psl polysaccharide, poly-N-acetyl-glucosamine and vibrio polysaccharide. Other examples of EPSs include amylovoran and stewartan in plant-pathogenic bacteria, as well as industrially used xanthan.
